Pentose phosphate pathway in Hoylesella enoeca
Subsystem of 76123.5 (emmamglass/Bacterial_Pathogens_GENRE_Database), a genome-scale metabolic model of Hoylesella enoeca. It holds 12 reactions and 13 genes.
The model file names no subsystems; reactions are grouped by the subsystem or pathway that their identifiers have in BiGG, VMH, KEGG or MetaCyc, so a group may be only a fragment of its pathway.
Identifiers like pvl:AOB99_08105 are KEGG genes, often of other species, which seem to stand in for this genome's matching genes.

1. Ribokinase, EC 2.7.1.15
   D-Ribose + ATP <=> ribose-5-phosphate + ADP + H+  (cytosol)
   Genes: pvl:AOB99_08105 or mbj:KQ51_01759

2. 5-phosphoribose isomerase, EC 5.3.1.6
   ribose-5-phosphate <=> D-Ribulose5-phosphate  (cytosol)
   Genes: peo:AS203_09150 or pcay:FRD00_24375

3. Erythrose-4-Phosphate Epimerase, EC 5.1.3.1
   D-Ribulose5-phosphate <=> D-Xylulose5-phosphate  (cytosol)
   Genes: peo:AS203_03750

4. Transketolase, EC 2.2.1.1
   D-Xylulose5-phosphate + alpha-D-Ribose 5-phosphate <=> Sedoheptulose7-phosphate + Glyceraldehyde3-phosphate  (cytosol)
   Genes: peo:AS203_09155

5. 2-Deoxy-D-Ribose-5-Phosphate Acetaldehyde-Lyase (D-Glyceraldehyde-3-Phosphate-Forming), EC 4.1.2.4
   deoxyribose-5-phosphate <=> Acetaldehyde + Glyceraldehyde3-phosphate  (cytosol)
   Genes: peo:AS203_11915

6. 2-Dehydro-3-Deoxy-D-Gluconate-6-Phosphate D-Glyceraldehyde-3-Phosphate-Lyase, EC 4.1.2.-, 4.1.2.14
   2-Keto-3-deoxy-6-phosphogluconate <=> Pyruvate + Glyceraldehyde3-phosphate  (cytosol)
   Genes: peo:AS203_10895

7. D-Fructose 6-phosphate:D-glyceraldehyde-3-phosphate glycolaldehyde transferase, EC 2.2.1.1
   D-Xylulose5-phosphate + D-Erythrose4-phosphate <=> Glyceraldehyde3-phosphate + 6-O-phosphonato-beta-D-fructofuranose  (cytosol)
   Genes: peo:AS203_09155

8. 5-phosphoribose pyrophosphorylase, EC 2.7.6.1
   ATP + ribose-5-phosphate <=> AMP + H+ + PRPP  (cytosol)
   Genes: peo:AS203_03775

9. Deoxyribokinase, EC 2.7.1.15
   deoxyribose-5-phosphate + ADP + H+ <=> Thyminose + ATP  (cytosol)
   Genes: pvl:AOB99_08105 or mbj:KQ51_01759

10. Phosphoglucomutase, EC 5.4.2.2, 5.4.2.7
   Ribose 1-phosphate <=> alpha-D-Ribose 5-phosphate  (cytosol)
   Genes: salx:SALLE_v1c03860 or peo:AS203_07845

11. ATP:2-dehydro-3-deoxy-D-gluconate 6-phosphotransferase, EC 2.7.1.45
   ATP + 2-keto-3-deoxygluconate <=> 2-Dehydro-3-deoxy-D-galactonate 6-phosphate + ADP + H+  (cytosol)
   Genes: peo:AS203_10900

12. ATP:(R)-glycerate 2-phosphotransferase, EC 2.7.1.-, 2.7.1.165, 2.7.1.31
   ATP + Glycerate <=> ADP + H+ + 2-Phospho-D-glycerate  (cytosol)
   Genes: peo:AS203_05015

Genes: pvl:AOB99_08105, mbj:KQ51_01759, peo:AS203_11915, peo:AS203_03750, salx:SALLE_v1c03860, peo:AS203_07845, peo:AS203_09150, pcay:FRD00_24375, peo:AS203_10900, peo:AS203_10895, peo:AS203_03775, peo:AS203_05015, peo:AS203_09155